# Inositol phosphate metabolism - Stutzerimonas stutzeri A1501
KEGG pathway psa00562
Organism: Stutzerimonas stutzeri A1501 (Prokaryotes > Bacteria > other Gammaproteobacteria > Stutzerimonas)
Derived from the reference map by orthology, which does not show that the pathway is active here.
Class: Metabolism > Carbohydrate metabolism

[Reactions]
- 1D-myo-Inositol 3-phosphate => myo-Inositol. 1D-myo-Inositol 3-phosphate + H2O <=> myo-Inositol + Orthophosphate (R01187, EC 3.1.3.25). Catalysed by myo-inositol-1(or 4)-monophosphatase: PST_1593, PST_3046.
- Inositol 1-phosphate => myo-Inositol. Inositol 1-phosphate + H2O <=> myo-Inositol + Orthophosphate (R01185, EC 3.1.3.25). Catalysed by myo-inositol-1(or 4)-monophosphatase: PST_1593, PST_3046.
- 3-Oxopropanoate => Acetyl-CoA. 3-Oxopropanoate + CoA + NAD+ <=> Acetyl-CoA + CO2 + NADH + H+ (R00705, EC 1.2.1.18, 1.2.1.27). Catalysed by malonate-semialdehyde dehydrogenase (acetylating) / methylmalonate-semialdehyde dehydrogenase: mmsA-1 (PST_0494), mmsA-2 (PST_1926).
- 3-Oxopropanoate => Acetyl-CoA. 3-Oxopropanoate + CoA + NADP+ <=> Acetyl-CoA + CO2 + NADPH + H+ (R00706, EC 1.2.1.18). Catalysed by malonate-semialdehyde dehydrogenase (acetylating) / methylmalonate-semialdehyde dehydrogenase: mmsA-1, mmsA-2.
- Glycerone phosphate => D-Glyceraldehyde 3-phosphate. D-Glyceraldehyde 3-phosphate <=> Glycerone phosphate (R01015, EC 5.3.1.1). Catalysed by triosephosphate isomerase (TIM): tpiA (PST_3316).
- myo-Inositol 4-phosphate => myo-Inositol. myo-Inositol 4-phosphate + H2O <=> myo-Inositol + Orthophosphate (R01186, EC 3.1.3.25). Catalysed by myo-inositol-1(or 4)-monophosphatase: PST_1593, PST_3046.
- Phytic acid => D-myo-Inositol 1,2,4,5,6-pentakisphosphate. Phytic acid + H2O <=> D-myo-Inositol 1,2,4,5,6-pentakisphosphate + Orthophosphate (R03371, EC 3.1.3.8). Catalysed by 3-phytase: PST_1945.
